Thiamine metabolism in an organism or community that the file does not name
Subsystem of 1496.2546.PATRIC.KEGGprot.bhi (csbl/cdifficile_diet_interactions), a genome-scale metabolic model of an organism or community that the file does not name. It holds 9 reactions and 16 genes.
The model file names no subsystems; reactions are grouped by the subsystem or pathway that their identifiers have in BiGG, VMH, KEGG or MetaCyc, so a group may be only a fragment of its pathway.
Identifiers like cdc:CD196_1523 are KEGG genes, often of other species, which seem to stand in for this genome's matching genes.

1. Hydroxyethylthiazole Kinase (rxn31983_c), EC 2.7.1.50
   4-Methyl-5--2-hydroxyethyl-thiazole + ATP <=> 4-Methyl-5--2-phosphoethyl-thiazole + ADP + H+  (cytosol)
   Genes: cdc:CD196_1523 or beo:BEH_07000 or bmet:BMMGA3_07545

2. Tmp-Ppase (rxn29006_c), EC 2.5.1.3
   H+ + 4-Methyl-5--2-phosphoethyl-thiazole + 4-Amino-2-methyl-5-diphosphomethylpyrimidine <=> PPi + Thiamine phosphate  (cytosol)
   Genes: cdf:CD630_17060 or pbj:VN24_01925 or cdc:CD196_1524

3. Rxnqt-4191.D (rxn33098_c), EC 3.1.3.-, 3.1.3.100, 3.1.3.2
   Thiamine phosphate + H2O => Thiamin + Phosphate + H+  (cytosol)
   Genes: cdf:CD630_25760 or psuu:Psuf_007680 or cdc:CD196_3166 or llm:llmg_1854 or cpy:Cphy_1463

4. Thiamine Pyrophosphokinase (rxn32226_c), EC 2.7.6.2
   ATP + Thiamin <=> AMP + TPP + H+  (cytosol)
   Genes: jpo:G7058_02120 or cdc:CD196_2413

5. Thiamin Diphosphate Phosphohydrolase (rxn31790_c), EC 3.6.1.15
   TPP + H2O <=> Phosphate + H+ + Thiamine phosphate  (cytosol)
   Genes: cdf:CD630_25760 or psuu:Psuf_007680 or cdc:CD196_3166 or cpy:Cphy_1463

6. Hydroxymethylpyrimidine Kinase (Phosphorylating) (rxn28046_c), EC 2.7.1.49
   Toxopyrimidine + ATP <=> ADP + H+ + 4-Amino-5-phosphomethyl-2-methylpyrimidine  (cytosol)
   Genes: cdf:CD630_15990

7. Hydroxymethylpyrimidine Phosphokinase (rxn28109_c), EC 2.7.4.7
   4-Amino-5-phosphomethyl-2-methylpyrimidine + ATP <=> 4-Amino-2-methyl-5-diphosphomethylpyrimidine + ADP  (cytosol)
   Genes: cdf:CD630_15990

8. 1-Deoxy-D-Xylulose-5-Phosphate Synthase (rxn27845_c), EC 2.2.1.7
   Pyruvate + H+ + Glyceraldehyde3-phosphate => CO2 + 1-deoxy-D-xylulose5-phosphate  (cytosol)
   Genes: cdc:CD196_1067

9. 2-(2-carboxy-4-methylthiazol-5-yl)ethyl phosphate isomerase (rxn16823_c), EC 5.3.99.10
   (2R,5Z)-4-methyl-5-[2-(phosphonatooxy)ethylidene]-2,5-dihydro-1,3-thiazole-2-carboxylate => 2-(2-Carboxy-4-methylthiazol-5-yl)ethyl phosphate  (cytosol)
   Genes: bthi:BTK_04255

Genes: cdc:CD196_1523, beo:BEH_07000, bmet:BMMGA3_07545, cdf:CD630_25760, psuu:Psuf_007680, cdc:CD196_3166, llm:llmg_1854, cpy:Cphy_1463, cdf:CD630_15990, cdf:CD630_17060, pbj:VN24_01925, cdc:CD196_1524, jpo:G7058_02120, cdc:CD196_2413, cdc:CD196_1067, bthi:BTK_04255